glycine biosynthesis II in Bacteroides cellulosilyticus
Subsystem of 246787.0 (lanl/friendlyNets), a genome-scale metabolic model of Bacteroides cellulosilyticus. It holds 3 reactions.
The model file names no subsystems; reactions are grouped by the subsystem or pathway that their identifiers have in BiGG, VMH, KEGG or MetaCyc, so a group may be only a fragment of its pathway.

1. RXN-8629 (rxn25042_c0), EC 1.8.1.4
   DIHYDROLIPOYL-GCVH + NAD => PROTEIN-LIPOYLLYSINE + NADH + H+  (cytosol)

2. glycine:H-protein-lipoyllysine oxidoreductase (decarboxylating, acceptor-amino-methylating) (rxn19764_c0), EC 1.4.4.2
   Glycine + H+ + PROTEIN-LIPOYLLYSINE => CO2 + AMINOMETHYLDIHYDROLIPOYL-GCVH  (cytosol)

3. [protein]-8-S-aminomethyldihydrolipoyllysine:tetrahydrofolate aminomethyltransferase (ammonia-forming) (rxn19766_c0), EC 2.1.2.10
   AMINOMETHYLDIHYDROLIPOYL-GCVH + Tetrahydrofolate => NH3 + 5-10-Methylenetetrahydrofolate + DIHYDROLIPOYL-GCVH  (cytosol)